Cardiolipin Biosynthesis CL(8:0/8:0/15:0/i-21:0) (SMP0288461)

Organism: Homo sapiens
Category: Metabolite Pathway / Metabolic

Summary
Cardiolipin (CL) is an important component of the inner mitochondrial membrane where it constitutes about 20% of the total lipid composition. It is essential for the optimal function of numerous enzymes that are involved in mitochondrial energy metabolism (Wikipedia). Cardiolipin biosynthesis occurs mainly in the mitochondria, but there also exists an alternative synthesis route for CDP-diacylglycerol that takes place in the endoplasmic reticulum. This second route may supplement this pathway. All membrane-localized enzymes are coloured dark green in the image. First, dihydroxyacetone phosphate (or glycerone phosphate) from glycolysis is used by the cytosolic enzyme glycerol-3-phosphate dehydrogenase [NAD(+)] to synthesize sn-glycerol 3-phosphate. Second, the mitochondrial outer membrane enzyme glycerol-3-phosphate acyltransferase esterifies an acyl-group to the sn-1 position of sn-glycerol 3-phosphate to form 1-acyl-sn-glycerol 3-phosphate (lysophosphatidic acid or LPA). Third, the enzyme 1-acyl-sn-glycerol-3-phosphate acyltransferase converts LPA into phosphatidic acid (PA or 1,2-diacyl-sn-glycerol 3-phosphate) by esterifying an acyl-group to the sn-2 position of the glycerol backbone. PA is then transferred to the inner mitochondrial membrane to continue cardiolipin synthesis. Fourth, magnesium-dependent phosphatidate cytidylyltransferase catalyzes the conversion of PA into CDP-diacylglycerol. Fifth, CDP-diacylglycerol--glycerol-3-phosphate 3-phosphatidyltransferase synthesizes phosphatidylglycerophosphate (PGP). Sixth, phosphatidylglycerophosphatase and protein-tyrosine phosphatase dephosphorylates PGP to form phosphatidylglycerol (PG). Last, cardiolipin synthase catalyzes the synthesis of cardiolipin by transferring a phosphatidyl group from a second CDP-diacylglycerol to PG. It requires a divalent metal cation cofactor.

References
PMID 16678169, PMID 21173190, PMID 22409430, PMID 16460752, PMID 24549054, PMID 7772607, PMID 14702039, PMID 17974005